Cardiolipin Biosynthesis CL(22:5(7Z,10Z,13Z,16Z,19Z)/14:0/22:5(7Z,10Z,13Z,16Z,19Z)/18:2(9Z,12Z)) (SMP0229914)

Organism: Homo sapiens
Category: Metabolite Pathway / Metabolic

Reactions among these elements:
1. Dihydroxyacetone phosphate + NADH => Glycerol 3-phosphate + NAD; enzyme: Glycerol-3-phosphate dehydrogenase [NAD(+)], cytoplasmic (GPD1)
2. Clupanodonoyl-CoA + Glycerol 3-phosphate => Coenzyme A + LysoPA(22:5(7Z,10Z,13Z,16Z,19Z)/0:0); enzyme: Glycerol-3-phosphate acyltransferase (GPAM)

Proteins:
Glycerol-3-phosphate dehydrogenase [NAD(+)], cytoplasmic (GPD1, P21695); 1-Acyl-sn-glycerol-3-phosphate acyltransferase epsilon (AGPAT5, Q9NUQ2); Phosphatidate cytidylyltransferase 2 (CDS2, O95674); CDP-diacylglycerol--glycerol-3-phosphate 3-phosphatidyltransferase, mitochondrial (PGS1, Q32NB8); Phosphatidylglycerophosphatase and protein-tyrosine phosphatase 1 (PTPMT1, Q8WUK0); Cardiolipin synthase (CRLS1, Q9UJA2); Glycerol-3-phosphate acyltransferase

Genes in the diagram:
GPAM

Metabolites:
CDP-DG(22:5(7Z,10Z,13Z,16Z,19Z)/18:2(9Z,12Z)); Clupanodonoyl-CoA; Coenzyme A; Cytidine monophosphate; Cytidine triphosphate; Dihydroxyacetone phosphate; Glycerol 3-phosphate; Hydrogen Ion; LysoPA(22:5(7Z,10Z,13Z,16Z,19Z)/0:0); NAD; NADH; PA(22:5(7Z,10Z,13Z,16Z,19Z)/14:0); PG(16:0/16:0); Phosphate; Pyrophosphate; Tetradecanoyl-CoA ; Water

Description:
Cardiolipin (CL) is an important component of the inner mitochondrial membrane where it constitutes about 20% of the total lipid composition. It is essential for the optimal function of numerous enzymes that are involved in mitochondrial energy metabolism (Wikipedia). Cardiolipin biosynthesis occurs mainly in the mitochondria, but there also exists an alternative synthesis route for CDP-diacylglycerol that takes place in the endoplasmic reticulum. This second route may supplement this pathway. All membrane-localized enzymes are coloured dark green in the image. First, dihydroxyacetone phosphate (or glycerone phosphate) from glycolysis is used by the cytosolic enzyme glycerol-3-phosphate dehydrogenase [NAD(+)] to synthesize sn-glycerol 3-phosphate. Second, the mitochondrial outer membrane enzyme glycerol-3-phosphate acyltransferase esterifies an acyl-group to the sn-1 position of sn-glycerol 3-phosphate to form 1-acyl-sn-glycerol 3-phosphate (lysophosphatidic acid or LPA). Third, the enzyme 1-acyl-sn-glycerol-3-phosphate acyltransferase converts LPA into phosphatidic acid (PA or 1,2-diacyl-sn-glycerol 3-phosphate) by esterifying an acyl-group to the sn-2 position of the glycerol backbone. PA is then transferred to the inner mitochondrial membrane to continue cardiolipin synthesis. Fourth, magnesium-dependent phosphatidate cytidylyltransferase catalyzes the conversion of PA into CDP-diacylglycerol. Fifth, CDP-diacylglycerol--glycerol-3-phosphate 3-phosphatidyltransferase synthesizes phosphatidylglycerophosphate (PGP). Sixth, phosphatidylglycerophosphatase and protein-tyrosine phosphatase dephosphorylates PGP to form phosphatidylglycerol (PG). Last, cardiolipin synthase catalyzes the synthesis of cardiolipin by transferring a phosphatidyl group from a second CDP-diacylglycerol to PG. It requires a divalent metal cation cofactor.

References:
PMID 16678169, PMID 21173190, PMID 22409430, PMID 16460752, PMID 24549054, PMID 7772607, PMID 14702039, PMID 17974005